Taurine and hypotaurine metabolism in Escherichia coli KTE186
Subsystem of AGORA2 Escherichia coli KTE186, a genome-scale metabolic model of Escherichia coli KTE186, version 2.01. It holds 3 reactions and 7 genes.

1. 3-Sulfoalanine Carboxy-Lyase, EC 4.1.1.15, 4.1.1.29
   L-cysteate(1-) + H+ -> CO2 + Taurine  (cytosol)
   Genes: WP_001295380.1 or WP_000978666.1
   Rhea 25224; KEGG R01682; MetaNetX MNXR101032

2. L-arginine:taurine amidinotransferase
   L-arginine + Taurine <-> Ornithine + Taurocyamine  (cytosol)
   Genes: A13I_RS08390 or A13I_RS22785 or A13I_RS11945 or A13I_RS14840

3. Hypotaurine:NAD+ Oxidoreductase
   H2O + Hypotaurine + NAD+ <-> H+ + NADH + Taurine  (cytosol)
   Genes: WP_000160795.1
   MetaNetX MNXR105333

Genes: WP_001295380.1, WP_000978666.1, A13I_RS08390, A13I_RS22785, A13I_RS11945, A13I_RS14840, WP_000160795.1